One subsystem of AGORA2 Bacillus thuringiensis serovar huazhongensis BGSC 4BD1, a genome-scale metabolic model of Bacillus thuringiensis serovar huazhongensis BGSC 4BD1, version 2.01: 5 reactions and 7 genes.

reaction | equation | compartment | EC | gene rule | PMID
Erythronate 4-phosphate (4per) dehydrogenase | 4-Phospho-D-erythronate + Nicotinamide adenine dinucleotide <=> proton + Nicotinamide adenine dinucleotide - reduced + 2-Oxo-3-hydroxy-4-phosphobutanoate | cytosol | 1.1.1.290 | 527030.3.4712_4.peg | -
O-Phospho-4-hydroxy-L-threonine:2-oxoglutarate aminotransferase | L-glutamate + 2-Oxo-3-hydroxy-4-phosphobutanoate <=> 2-Oxoglutarate + O-Phospho-4-hydroxy-L-threonine | cytosol | 2.6.1.52 | 527030.3.4711.peg | -
4-Hydroxy-L-threonine synthase | Water + O-Phospho-4-hydroxy-L-threonine => 4-Hydroxy-L-threonine + hydrogenphosphate | cytosol | 4.2.3.1 | BTHUR0011_RS08945 | -
Pyridoxine biosynthesis glutamine amidotransferase | Glyceraldehyde 3-phosphate + L-glutamine + D-ribulose 5-phosphate(2-) => L-glutamate + 3 Water + proton + hydrogenphosphate + Pyridoxal 5-phosphate | cytosol | 2.4.2.- | BTHUR0011_RS00070 or BTHUR0011_RS00075 | -
Pyridoxal Kinase | ATP + Pyridoxal => ADP + proton + Pyridoxal 5-phosphate | cytosol | 2.7.1.35 | 527030.3.1585_12.peg or 527030.3.539_12.peg | -

Subsystem: Vitamin B6 metabolism